Glycerophospholipid metabolism in Hoylesella buccalis ATCC 35310
Subsystem of 679190.3 (emmamglass/ProbioticsAndWomensHealth), a genome-scale metabolic model of Hoylesella buccalis ATCC 35310. It holds 19 reactions and 15 genes.
The model file names no subsystems; reactions are grouped by the subsystem or pathway that their identifiers have in BiGG, VMH, KEGG or MetaCyc, so a group may be only a fragment of its pathway.
Gene identifiers with a prefix, such as merd:EB233_15940, appear to be sequence matches in KEGG and can belong to other species.

- DGHS + 3 S-Adenosyl-L-methionine <=> DGTS + 3 S-Adenosyl-homocysteine + 3 H+ in the cytosol. S-adenosylmethionine:diacylglycerylhomoserine N-methyltransferase (diacylglyceryl-N,N,N-trimethylhomoserine-forming), encoded by merd:EB233_15940.
- ps_BS + H+ <=> Phosphatidylethanolamine + CO2 in the cytosol. Phsophatidyl-L-serine carboxy-lyase (EC 4.1.1.65), encoded by pdt:Prede_0383.
- H2O + Phosphatidylethanolamine <=> H+ + Aminoethanol + 1,2-diacyl-sn-glycerol 3-phosphate in the cytosol. Phosphatidylethanolamine phosphatidohydrolase (EC 3.1.4.4), encoded by pox:MB84_26790.
- Lecithin + H2O <=> H+ + Choline + 1,2-diacyl-sn-glycerol 3-phosphate in the cytosol. Phosphatidylcholine phosphatidohydrolase (EC 3.1.4.4), encoded by pox:MB84_26790.
- CTP + 1,2-diacyl-sn-glycerol 3-phosphate <=> PPi + CDP-diacylglycerol in the cytosol. CTP:phosphatidate cytidyltransferase (EC 2.7.7.41), encoded by peo:AS203_01940.
- Glycerol-3-phosphate + CDP-diacylglycerol <=> Phosphatidylglycerophosphate + CMP + H+ in the cytosol. CDPdiacylglycerol:sn-glycerol-3-phosphate 3-phosphatidyltransferase (EC 2.7.8.5), encoded by pro:HMPREF0669_00350.
- H2O + Phosphatidylglycerophosphate <=> Phosphate + Phosphatidylglycerol in the cytosol. Phosphatidylglycerophosphate phosphohydrolase (EC 3.1.3.27), encoded by pro:HMPREF0669_00352.
- 2 Phosphatidylglycerol <=> Glycerol + Cardiolipin in the cytosol. cardiolipin synthase (EC 2.7.8.-), encoded by poc:NCTC13071_01898 or xph:XppCFBP6546_13635 or peo:AS203_00890.
- Phosphatidylglycerol + H2O <=> H+ + Glycerol-3-phosphate + 1,2-Diacyl-sn-glycerol in the cytosol. Phosphatidylglycerol cholinephosphohydrolase (EC 3.1.4.3), encoded by nbe:Back2_25320.
- NAD + Glycerol-3-phosphate <=> NADH + H+ + Glycerone-phosphate in the cytosol. 1.1.1.8-RXN (EC 1.1.1.94), encoded by peo:AS203_06570 or fmr:Fuma_00470.
- NADP + Glycerol-3-phosphate <=> NADPH + H+ + Glycerone-phosphate in the cytosol. Glycerol-3-Phosphate Dehydrogenase (Nad(P)+)-(Nadp) (EC 1.1.1.94), encoded by peo:AS203_06570 or fmr:Fuma_00470.
- CTP + Glycerol-3-phosphate <=> PPi + CDPglycerol in the cytosol. CTP:sn-glycerol-3-phosphate cytidylyltransferase (EC 2.7.7.39), no gene assigned.
- H2O + Phosphatidylethanolamine <=> Phosphoethanolamine + H+ + 1,2-Diacyl-sn-glycerol in the cytosol. Phosphatidylethanolamine Ethanolaminephosphohydrolase (EC 3.1.4.3), encoded by nbe:Back2_25320.
- L-1-Lysophosphatidylethanolamine + H2O <=> Carboxylic acid + H+ + Glycerophosphoethanolamine in the cytosol. L-2-Lysophosphatidylethanolamine aldehydohydrolase (EC 3.1.1.5), encoded by gai:IMCC3135_25225.
- L-2-Lysophosphatidylethanolamine + H2O <=> Carboxylic acid + H+ + Glycerophosphoethanolamine in the cytosol. 1-Acyl-sn-glycero-3-phosphoethanolamine aldehydohydrolase (EC 3.1.1.5), encoded by gai:IMCC3135_25225.
- 2-Lysolecithin + H2O <=> Carboxylic acid + H+ + Glycerophosphocholine in the cytosol. 2-Lysophosphatidylcholine Acylhydrolase (EC 3.1.1.5), encoded by gai:IMCC3135_25225.
- Glycerophosphocholine + H2O => Choline + H+ + Glycerol-3-phosphate in the cytosol. Sn-Glycero-3-Phosphocholine Glycerophosphohydrolase (EC 3.1.4.2, 3.1.4.46), encoded by euz:DVS28_a5011 or bun:Bun01g_29240.
- 3-Lysolecithin + H2O <=> Fatty acid + H+ + Glycerophosphocholine in the cytosol. 2-Acyl-sn-glycero-3-phosphocholine acylhydrolase (EC 3.1.1.5), encoded by gai:IMCC3135_25225.
- Glycerophosphoethanolamine + H2O => Glycerol-3-phosphate + Aminoethanol + H+ in the cytosol. Glycerophosphodiester phosphodiesterase (Glycerophosphoethanolamine) (EC 3.1.4.2, 3.1.4.46), encoded by euz:DVS28_a5011 or bun:Bun01g_29240.

Genes: euz:DVS28_a5011, bun:Bun01g_29240, poc:NCTC13071_01898, xph:XppCFBP6546_13635, peo:AS203_00890, merd:EB233_15940, pdt:Prede_0383, gai:IMCC3135_25225, pox:MB84_26790, pro:HMPREF0669_00350, peo:AS203_06570, fmr:Fuma_00470, pro:HMPREF0669_00352, peo:AS203_01940, nbe:Back2_25320